Fatty acid biosynthesis in Escherichia coli ATCC 700728
Subsystem of AGORA2 Escherichia coli ATCC 700728, a genome-scale metabolic model of Escherichia coli ATCC 700728, version 2.01. It holds 3 reactions and 2 genes.

reaction | equation | compartment | EC | gene rule | PMID
3-Hydroxy-OPC4-CoA :NAD+ Oxidoreductase | 3-Hydroxy-OPC4-CoA + NAD+ <=> 3-Oxo-OPC4-CoA + H+ + NADH | cytosol | - | BC33_RS03030 or BC33_RS10240 | -
3-Hydroxy-OPC6-CoA:NAD+ Oxidoreductase | 3-Hydroxy-OPC6-CoA + NAD+ <=> 3-Oxo-OPC6-CoA + H+ + NADH | cytosol | - | BC33_RS03030 or BC33_RS10240 | -
3-Hydroxy-OPC8-CoA:NAD+ Oxidoreductase | 3-Hydroxy-OPC8-CoA + NAD+ <=> 3-Oxo-OPC8-CoA + H+ + NADH | cytosol | - | BC33_RS03030 or BC33_RS10240 | -

Genes: BC33_RS03030, BC33_RS10240